# De Novo Triacylglycerol Biosynthesis TG(18:1(9Z)/22:2(13Z,16Z)/18:2(9Z,12Z)) (SMP0022418, PW023293)

Organism: Homo sapiens
Category: Metabolite Pathway / Metabolic

## Description
A triglyceride (TG, triacylglycerol, TAG, or triacylglyceride) is an ester derived from glycerol and three fatty acids. Triglycerides are the main constituents of body fat in humans and other animals, as well as vegetable fat. They are also present in the blood to enable the bidirectional transference of adipose fat and blood glucose from the liver, and are a major component of human skin oils. (Wikipedia) De novo biosynthesis of triglycerides is also known as the phosphatidic acid pathway, and it is mainly associated with the liver and adipose tissue. All membrane-localized enzymes are coloured dark green in the image. First, dihydroxyacetone phosphate (or glycerone phosphate) from glycolysis is used by the cytosolic enzyme glycerol-3-phosphate dehydrogenase [NAD(+)] to synthesize sn-glycerol 3-phosphate. Second, the mitochondrial outer membrane enzyme glycerol-3-phosphate acyltransferase esterifies an acyl-group to the sn-1 position of sn-glycerol 3-phosphate to form 1-acyl-sn-glycerol 3-phosphate (lysophosphatidic acid or LPA). The next three steps are localized to the endoplasmic reticulum membrane. The enzyme 1-acyl-sn-glycerol-3-phosphate acyltransferase converts LPA into phosphatidic acid (1,2-diacyl-sn-glycerol 3-phosphate) by esterifying an acyl-group to the sn-2 position of the glycerol backbone. Next, magnesium-dependent phosphatidate phosphatase catalyzes the conversion of phosphatidic acid into diacylglycerol. Last, the enzyme diacylglycerol O-acyltransferase synthesizes triacylglycerol from diacylglycerol and a fatty acyl-CoA.

## Proteins
Glycerol-3-phosphate acyltransferase 1, mitochondrial (GPAM, Q9HCL2); Glycerol-3-phosphate dehydrogenase [NAD(+)], cytoplasmic (GPD1, P21695); 1-acyl-sn-glycerol-3-phosphate acyltransferase alpha (AGPAT1, Q99943); Diacylglycerol O-acyltransferase 1 (DGAT1, O75907); Phosphatidate phosphatase LPIN1 (LPIN1, Q14693)

## Metabolites
Coenzyme A; DG(18:1(9Z)/22:2(13Z,16Z)/0:0); Dihydroxyacetone phosphate; Docosadienoyl-CoA; Glycerol 3-phosphate; Hydrogen Ion; LPA(18:1(9Z)/0:0); Linoleoyl-CoA; NAD; NADH; Oleoyl-CoA; PA(18:1(9Z)/22:2(13Z,16Z)); Phosphate; TG(18:1(9Z)/22:2(13Z,16Z)/18:2(9Z,12Z)); Water

## Steps
1. NADH + Dihydroxyacetone phosphate + Hydrogen Ion => NAD + Glycerol 3-phosphate; enzyme: Glycerol-3-phosphate dehydrogenase [NAD(+)], cytoplasmic (GPD1)
2. Oleoyl-CoA + Glycerol 3-phosphate => Coenzyme A + LPA(18:1(9Z)/0:0); enzyme: Glycerol-3-phosphate acyltransferase 1, mitochondrial (GPAM)
3. LPA(18:1(9Z)/0:0) + Docosadienoyl-CoA => Coenzyme A + PA(18:1(9Z)/22:2(13Z,16Z)); enzyme: 1-acyl-sn-glycerol-3-phosphate acyltransferase alpha (AGPAT1)
4. Water + PA(18:1(9Z)/22:2(13Z,16Z)) => DG(18:1(9Z)/22:2(13Z,16Z)/0:0) + Phosphate; enzyme: Phosphatidate phosphatase LPIN1 (LPIN1)
5. Linoleoyl-CoA + DG(18:1(9Z)/22:2(13Z,16Z)/0:0) => Coenzyme A + TG(18:1(9Z)/22:2(13Z,16Z)/18:2(9Z,12Z)); enzyme: Diacylglycerol O-acyltransferase 1 (DGAT1)

## Linked pathways
Glycolysis via Dihydroxyacetone phosphate

## References
PMID 18238778, PMID 21873652, PMID 16214399, PMID 8944226, PMID 24549054, PMID 7772607, PMID 14702039, PMID 17974005